# Fatty acid metabolism - Geobacillus sp. 12AMOR1
KEGG pathway gea01212
Organism: Geobacillus sp. 12AMOR1 (Prokaryotes > Bacteria > Bacilli > Geobacillus)
The steps and any description are KEGG's general ones. This genome's genes are matched to them by orthology.
Class: Pathway map

Fatty acid biosynthesis, elongation (module M00083, complete in this genome):
1) Acetyl-[acyl-carrier protein] + Malonyl-[acyl-carrier protein] => Acetoacetyl-[acp]. Acetyl-[acyl-carrier protein] + Malonyl-[acyl-carrier protein] <=> Acetoacetyl-[acp] + CO2 + Acyl-carrier protein (R04355, EC 2.3.1.179). Catalysed by 3-oxoacyl-[acyl-carrier-protein] synthase II: fabF (GARCT_00777).
2) Acetoacetyl-[acp] => (3R)-3-Hydroxybutanoyl-[acyl-carrier protein]. (3R)-3-Hydroxybutanoyl-[acyl-carrier protein] + NADP+ <=> Acetoacetyl-[acp] + NADPH + H+ (R04533, EC 1.1.1.100). Catalysed by 3-oxoacyl-[acyl-carrier protein] reductase: fabG_1 (GARCT_01047), fabG_2 (GARCT_01198), fabG_3 (GARCT_01297), fabG_4 (GARCT_01659), fabG_6 (GARCT_02808).
3) (3R)-3-Hydroxybutanoyl-[acyl-carrier protein] => But-2-enoyl-[acyl-carrier protein]. (3R)-3-Hydroxybutanoyl-[acyl-carrier protein] <=> But-2-enoyl-[acyl-carrier protein] + H2O (R04428, EC 4.2.1.59). Catalysed by 3-hydroxyacyl-[acyl-carrier-protein] dehydratase: fabZ (GARCT_03327).
4) But-2-enoyl-[acyl-carrier protein] => Butyryl-[acp]. Butyryl-[acp] + NAD+ <=> But-2-enoyl-[acyl-carrier protein] + NADH + H+ (R04429, EC 1.3.1.9). Catalysed by enoyl-[acyl-carrier protein] reductase I: fabI (GARCT_00807). Alternatively: Butyryl-[acp] + NADP+ <=> But-2-enoyl-[acyl-carrier protein] + NADPH + H+ (R04430, EC 1.3.1.10, 1.3.1.104). Catalysed by enoyl-[acyl-carrier protein] reductase I: fabI; enoyl-[acyl-carrier protein] reductase III: fabL (GARCT_00511).
5) Butyryl-[acp] + Malonyl-[acyl-carrier protein] => 3-Oxohexanoyl-[acp]. Butyryl-[acp] + Malonyl-[acyl-carrier protein] <=> 3-Oxohexanoyl-[acp] + CO2 + Acyl-carrier protein (R04952, EC 2.3.1.179). Catalysed by 3-oxoacyl-[acyl-carrier-protein] synthase II: fabF.
6) 3-Oxohexanoyl-[acp] => (3R)-3-Hydroxyhexanoyl-[acyl-carrier protein]. (3R)-3-Hydroxyhexanoyl-[acyl-carrier protein] + NADP+ <=> 3-Oxohexanoyl-[acp] + NADPH + H+ (R04953, EC 1.1.1.100). Catalysed by 3-oxoacyl-[acyl-carrier protein] reductase: fabG_1, fabG_2, fabG_3, fabG_4, fabG_6.
7) (3R)-3-Hydroxyhexanoyl-[acyl-carrier protein] => trans-Hex-2-enoyl-[acp]. (3R)-3-Hydroxyhexanoyl-[acyl-carrier protein] <=> trans-Hex-2-enoyl-[acp] + H2O (R04954, EC 4.2.1.59). Catalysed by 3-hydroxyacyl-[acyl-carrier-protein] dehydratase: fabZ.
8) trans-Hex-2-enoyl-[acp] => Hexanoyl-[acp]. Hexanoyl-[acp] + NAD+ <=> trans-Hex-2-enoyl-[acp] + NADH + H+ (R04955, EC 1.3.1.9). Catalysed by enoyl-[acyl-carrier protein] reductase I: fabI. Alternatively: Hexanoyl-[acp] + NADP+ <=> trans-Hex-2-enoyl-[acp] + NADPH + H+ (R04956, EC 1.3.1.10, 1.3.1.104). Catalysed by enoyl-[acyl-carrier protein] reductase I: fabI; enoyl-[acyl-carrier protein] reductase III: fabL.
9) Hexanoyl-[acp] + Malonyl-[acyl-carrier protein] => 3-Oxooctanoyl-[acp]. Hexanoyl-[acp] + Malonyl-[acyl-carrier protein] <=> 3-Oxooctanoyl-[acp] + CO2 + Acyl-carrier protein (R04957, EC 2.3.1.179). Catalysed by 3-oxoacyl-[acyl-carrier-protein] synthase II: fabF.
10) 3-Oxooctanoyl-[acp] => (3R)-3-Hydroxyoctanoyl-[acyl-carrier protein]. (3R)-3-Hydroxyoctanoyl-[acyl-carrier protein] + NADP+ <=> 3-Oxooctanoyl-[acp] + NADPH + H+ (R04536, EC 1.1.1.100). Catalysed by 3-oxoacyl-[acyl-carrier protein] reductase: fabG_1, fabG_2, fabG_3, fabG_4, fabG_6.
11) (3R)-3-Hydroxyoctanoyl-[acyl-carrier protein] => trans-Oct-2-enoyl-[acp]. (3R)-3-Hydroxyoctanoyl-[acyl-carrier protein] <=> trans-Oct-2-enoyl-[acp] + H2O (R04537, EC 4.2.1.59). Catalysed by 3-hydroxyacyl-[acyl-carrier-protein] dehydratase: fabZ.
12) trans-Oct-2-enoyl-[acp] => Octanoyl-[acp]. Octanoyl-[acp] + NAD+ <=> trans-Oct-2-enoyl-[acp] + NADH + H+ (R04958, EC 1.3.1.9). Catalysed by enoyl-[acyl-carrier protein] reductase I: fabI. Alternatively: Octanoyl-[acp] + NADP+ <=> trans-Oct-2-enoyl-[acp] + NADPH + H+ (R04959, EC 1.3.1.10, 1.3.1.104). Catalysed by enoyl-[acyl-carrier protein] reductase I: fabI; enoyl-[acyl-carrier protein] reductase III: fabL.
13) Octanoyl-[acp] + Malonyl-[acyl-carrier protein] => 3-Oxodecanoyl-[acp]. Octanoyl-[acp] + Malonyl-[acyl-carrier protein] <=> 3-Oxodecanoyl-[acp] + CO2 + Acyl-carrier protein (R04960, EC 2.3.1.179). Catalysed by 3-oxoacyl-[acyl-carrier-protein] synthase II: fabF.
14) 3-Oxodecanoyl-[acp] => (3R)-3-Hydroxydecanoyl-[acyl-carrier protein]. (3R)-3-Hydroxydecanoyl-[acyl-carrier protein] + NADP+ <=> 3-Oxodecanoyl-[acp] + NADPH (R04534, EC 1.1.1.100). Catalysed by 3-oxoacyl-[acyl-carrier protein] reductase: fabG_1, fabG_2, fabG_3, fabG_4, fabG_6.
15) (3R)-3-Hydroxydecanoyl-[acyl-carrier protein] => trans-Dec-2-enoyl-[acp]. (3R)-3-Hydroxydecanoyl-[acyl-carrier protein] <=> trans-Dec-2-enoyl-[acp] + H2O (R04535, EC 4.2.1.59). Catalysed by 3-hydroxyacyl-[acyl-carrier-protein] dehydratase: fabZ.
16) trans-Dec-2-enoyl-[acp] => Decanoyl-[acp]. Decanoyl-[acp] + NAD+ <=> trans-Dec-2-enoyl-[acp] + NADH + H+ (R04961, EC 1.3.1.9). Catalysed by enoyl-[acyl-carrier protein] reductase I: fabI. Alternatively: Decanoyl-[acp] + NADP+ <=> trans-Dec-2-enoyl-[acp] + NADPH + H+ (R04962, EC 1.3.1.10, 1.3.1.104). Catalysed by enoyl-[acyl-carrier protein] reductase I: fabI; enoyl-[acyl-carrier protein] reductase III: fabL.
17) Decanoyl-[acp] + Malonyl-[acyl-carrier protein] => 3-Oxododecanoyl-[acp]. Decanoyl-[acp] + Malonyl-[acyl-carrier protein] <=> 3-Oxododecanoyl-[acp] + CO2 + Acyl-carrier protein (R04963, EC 2.3.1.179). Catalysed by 3-oxoacyl-[acyl-carrier-protein] synthase II: fabF.
18) 3-Oxododecanoyl-[acp] => (3R)-3-Hydroxydodecanoyl-[acyl-carrier protein]. (3R)-3-Hydroxydodecanoyl-[acyl-carrier protein] + NADP+ <=> 3-Oxododecanoyl-[acp] + NADPH + H+ (R04964, EC 1.1.1.100). Catalysed by 3-oxoacyl-[acyl-carrier protein] reductase: fabG_1, fabG_2, fabG_3, fabG_4, fabG_6.
19) (3R)-3-Hydroxydodecanoyl-[acyl-carrier protein] => trans-Dodec-2-enoyl-[acp]. (3R)-3-Hydroxydodecanoyl-[acyl-carrier protein] <=> trans-Dodec-2-enoyl-[acp] + H2O (R04965, EC 4.2.1.59). Catalysed by 3-hydroxyacyl-[acyl-carrier-protein] dehydratase: fabZ.
20) trans-Dodec-2-enoyl-[acp] => Dodecanoyl-[acyl-carrier protein]. Dodecanoyl-[acyl-carrier protein] + NAD+ <=> trans-Dodec-2-enoyl-[acp] + NADH + H+ (R04724, EC 1.3.1.9). Catalysed by enoyl-[acyl-carrier protein] reductase I: fabI. Alternatively: Dodecanoyl-[acyl-carrier protein] + NADP+ <=> trans-Dodec-2-enoyl-[acp] + NADPH + H+ (R04725, EC 1.3.1.10, 1.3.1.104). Catalysed by enoyl-[acyl-carrier protein] reductase I: fabI; enoyl-[acyl-carrier protein] reductase III: fabL.
21) Dodecanoyl-[acyl-carrier protein] + Malonyl-[acyl-carrier protein] => 3-Oxotetradecanoyl-[acp]. Dodecanoyl-[acyl-carrier protein] + Malonyl-[acyl-carrier protein] <=> 3-Oxotetradecanoyl-[acp] + CO2 + Acyl-carrier protein (R04726, EC 2.3.1.179). Catalysed by 3-oxoacyl-[acyl-carrier-protein] synthase II: fabF.
22) 3-Oxotetradecanoyl-[acp] => (3R)-3-Hydroxytetradecanoyl-[acyl-carrier protein]. (3R)-3-Hydroxytetradecanoyl-[acyl-carrier protein] + NADP+ <=> 3-Oxotetradecanoyl-[acp] + NADPH + H+ (R04566, EC 1.1.1.100). Catalysed by 3-oxoacyl-[acyl-carrier protein] reductase: fabG_1, fabG_2, fabG_3, fabG_4, fabG_6.
23) (3R)-3-Hydroxytetradecanoyl-[acyl-carrier protein] => trans-Tetradec-2-enoyl-[acp]. (3R)-3-Hydroxytetradecanoyl-[acyl-carrier protein] <=> trans-Tetradec-2-enoyl-[acp] + H2O (R04568, EC 4.2.1.59). Catalysed by 3-hydroxyacyl-[acyl-carrier-protein] dehydratase: fabZ.
24) trans-Tetradec-2-enoyl-[acp] => Tetradecanoyl-[acp]. Tetradecanoyl-[acp] + NAD+ <=> trans-Tetradec-2-enoyl-[acp] + NADH + H+ (R04966, EC 1.3.1.9). Catalysed by enoyl-[acyl-carrier protein] reductase I: fabI. Alternatively: Tetradecanoyl-[acp] + NADP+ <=> trans-Tetradec-2-enoyl-[acp] + NADPH + H+ (R04967, EC 1.3.1.10, 1.3.1.104). Catalysed by enoyl-[acyl-carrier protein] reductase I: fabI; enoyl-[acyl-carrier protein] reductase III: fabL.
25) Tetradecanoyl-[acp] + Malonyl-[acyl-carrier protein] => 3-Oxohexadecanoyl-[acp]. Tetradecanoyl-[acp] + Malonyl-[acyl-carrier protein] <=> 3-Oxohexadecanoyl-[acp] + CO2 + Acyl-carrier protein (R04968, EC 2.3.1.179). Catalysed by 3-oxoacyl-[acyl-carrier-protein] synthase II: fabF.
26) 3-Oxohexadecanoyl-[acp] => (3R)-3-Hydroxypalmitoyl-[acyl-carrier protein]. (3R)-3-Hydroxypalmitoyl-[acyl-carrier protein] + NADP+ <=> 3-Oxohexadecanoyl-[acp] + NADPH + H+ (R04543, EC 1.1.1.100). Catalysed by 3-oxoacyl-[acyl-carrier protein] reductase: fabG_1, fabG_2, fabG_3, fabG_4, fabG_6.
27) (3R)-3-Hydroxypalmitoyl-[acyl-carrier protein] => trans-Hexadec-2-enoyl-[acp]. (3R)-3-Hydroxypalmitoyl-[acyl-carrier protein] <=> trans-Hexadec-2-enoyl-[acp] + H2O (R04544, EC 4.2.1.59). Catalysed by 3-hydroxyacyl-[acyl-carrier-protein] dehydratase: fabZ.
28) trans-Hexadec-2-enoyl-[acp] => Hexadecanoyl-[acp]. Hexadecanoyl-[acp] + NAD+ <=> trans-Hexadec-2-enoyl-[acp] + NADH + H+ (R04969, EC 1.3.1.9). Catalysed by enoyl-[acyl-carrier protein] reductase I: fabI. Alternatively: Hexadecanoyl-[acp] + NADP+ <=> trans-Hexadec-2-enoyl-[acp] + NADPH + H+ (R04970, EC 1.3.1.10, 1.3.1.104). Catalysed by enoyl-[acyl-carrier protein] reductase I: fabI; enoyl-[acyl-carrier protein] reductase III: fabL.

beta-Oxidation (module M00087, complete in this genome):
1) Palmitoyl-CoA => trans-Hexadec-2-enoyl-CoA. Palmitoyl-CoA + FAD <=> trans-Hexadec-2-enoyl-CoA + FADH2 (R01279, EC 1.3.8.7). Catalysed by acyl-CoA dehydrogenase: bbsG (GARCT_01049), mmgC_2 (GARCT_01323), mmgC_3 (GARCT_01658).
2) trans-Hexadec-2-enoyl-CoA <=> (S)-3-Hydroxyhexadecanoyl-CoA. (S)-3-Hydroxyhexadecanoyl-CoA <=> trans-Hexadec-2-enoyl-CoA + H2O (R04738, EC 4.2.1.17). Catalysed by enoyl-CoA hydratase: fadB_3 (GARCT_02729).
3) (S)-3-Hydroxyhexadecanoyl-CoA <=> 3-Oxopalmitoyl-CoA. (S)-3-Hydroxyhexadecanoyl-CoA + NAD+ <=> 3-Oxopalmitoyl-CoA + NADH + H+ (R04737, EC 1.1.1.35). Catalysed by 3-hydroxyacyl-CoA dehydrogenase: fadN (GARCT_03050).
4) 3-Oxopalmitoyl-CoA <=> Tetradecanoyl-CoA + Acetyl-CoA. Tetradecanoyl-CoA + Acetyl-CoA <=> CoA + 3-Oxopalmitoyl-CoA (R03991, EC 2.3.1.16). Catalysed by acetyl-CoA acyltransferase: fadA_1 (GARCT_01327), fadA_2 (GARCT_03049).
5) Tetradecanoyl-CoA => trans-Tetradec-2-enoyl-CoA. Tetradecanoyl-CoA + FAD <=> trans-Tetradec-2-enoyl-CoA + FADH2 (R03990, EC 1.3.8.7). Catalysed by acyl-CoA dehydrogenase: bbsG, mmgC_2, mmgC_3.
6) trans-Tetradec-2-enoyl-CoA <=> (S)-3-Hydroxytetradecanoyl-CoA. (S)-3-Hydroxytetradecanoyl-CoA <=> trans-Tetradec-2-enoyl-CoA + H2O (R04740, EC 4.2.1.17). Catalysed by enoyl-CoA hydratase: fadB_3.
7) (S)-3-Hydroxytetradecanoyl-CoA <=> 3-Oxotetradecanoyl-CoA. (S)-3-Hydroxytetradecanoyl-CoA + NAD+ <=> 3-Oxotetradecanoyl-CoA + NADH (R04739, EC 1.1.1.35). Catalysed by 3-hydroxyacyl-CoA dehydrogenase: fadN.
8) 3-Oxotetradecanoyl-CoA <=> Lauroyl-CoA + Acetyl-CoA. Lauroyl-CoA + Acetyl-CoA <=> CoA + 3-Oxotetradecanoyl-CoA (R03858, EC 2.3.1.16). Catalysed by acetyl-CoA acyltransferase: fadA_1, fadA_2.
9) Lauroyl-CoA => 2-trans-Dodecenoyl-CoA. Lauroyl-CoA + FAD <=> 2-trans-Dodecenoyl-CoA + FADH2 (R03857, EC 1.3.8.7). Catalysed by acyl-CoA dehydrogenase: bbsG, mmgC_2, mmgC_3.
10) 2-trans-Dodecenoyl-CoA <=> (S)-3-Hydroxydodecanoyl-CoA. (S)-3-Hydroxydodecanoyl-CoA <=> 2-trans-Dodecenoyl-CoA + H2O (R04170, EC 4.2.1.17). Catalysed by enoyl-CoA hydratase: fadB_3.
11) (S)-3-Hydroxydodecanoyl-CoA <=> 3-Oxododecanoyl-CoA. (S)-3-Hydroxydodecanoyl-CoA + NAD+ <=> 3-Oxododecanoyl-CoA + NADH + H+ (R04741, EC 1.1.1.35). Catalysed by 3-hydroxyacyl-CoA dehydrogenase: fadN.
12) 3-Oxododecanoyl-CoA <=> Decanoyl-CoA + Acetyl-CoA. Decanoyl-CoA + Acetyl-CoA <=> CoA + 3-Oxododecanoyl-CoA (R04742, EC 2.3.1.16). Catalysed by acetyl-CoA acyltransferase: fadA_1, fadA_2.
13) Decanoyl-CoA => trans-Dec-2-enoyl-CoA. Decanoyl-CoA + FAD <=> trans-Dec-2-enoyl-CoA + FADH2 (R04754, EC 1.3.8.7). Catalysed by acyl-CoA dehydrogenase: bbsG, mmgC_2, mmgC_3.
14) trans-Dec-2-enoyl-CoA <=> (S)-Hydroxydecanoyl-CoA. (S)-Hydroxydecanoyl-CoA <=> trans-Dec-2-enoyl-CoA + H2O (R04744, EC 4.2.1.17). Catalysed by enoyl-CoA hydratase: fadB_3.
15) (S)-Hydroxydecanoyl-CoA <=> 3-Oxodecanoyl-CoA. (S)-Hydroxydecanoyl-CoA + NAD+ <=> 3-Oxodecanoyl-CoA + NADH + H+ (R04743, EC 1.1.1.35). Catalysed by 3-hydroxyacyl-CoA dehydrogenase: fadN.
16) 3-Oxodecanoyl-CoA <=> Octanoyl-CoA + Acetyl-CoA. Octanoyl-CoA + Acetyl-CoA <=> CoA + 3-Oxodecanoyl-CoA (R03778, EC 2.3.1.16). Catalysed by acetyl-CoA acyltransferase: fadA_1, fadA_2.
17) Octanoyl-CoA => trans-Oct-2-enoyl-CoA. Octanoyl-CoA + FAD <=> trans-Oct-2-enoyl-CoA + FADH2 (R03777, EC 1.3.8.7). Catalysed by acyl-CoA dehydrogenase: bbsG, mmgC_2, mmgC_3.
18) trans-Oct-2-enoyl-CoA <=> (S)-3-Hydroxyoctanoyl-CoA. (S)-3-Hydroxyoctanoyl-CoA <=> trans-Oct-2-enoyl-CoA + H2O (R04746, EC 4.2.1.17). Catalysed by enoyl-CoA hydratase: fadB_3.
19) (S)-3-Hydroxyoctanoyl-CoA <=> 3-Oxooctanoyl-CoA. (S)-3-Hydroxyoctanoyl-CoA + NAD+ <=> 3-Oxooctanoyl-CoA + NADH + H+ (R04745, EC 1.1.1.35). Catalysed by 3-hydroxyacyl-CoA dehydrogenase: fadN.
20) 3-Oxooctanoyl-CoA <=> Hexanoyl-CoA + Acetyl-CoA. Hexanoyl-CoA + Acetyl-CoA <=> CoA + 3-Oxooctanoyl-CoA (R04747, EC 2.3.1.16). Catalysed by acetyl-CoA acyltransferase: fadA_1, fadA_2.
21) Hexanoyl-CoA => trans-Hex-2-enoyl-CoA. Hexanoyl-CoA + FAD <=> trans-Hex-2-enoyl-CoA + FADH2 (R04751, EC 1.3.8.1, 1.3.8.7). Catalysed by butyryl-CoA dehydrogenase: acdA_3 (GARCT_03377); acyl-CoA dehydrogenase: bbsG, mmgC_2, mmgC_3.
22) trans-Hex-2-enoyl-CoA <=> (S)-Hydroxyhexanoyl-CoA. Reaction R04749. No gene is listed for this step.
23) (S)-Hydroxyhexanoyl-CoA <=> 3-Oxohexanoyl-CoA. (S)-Hydroxyhexanoyl-CoA + NAD+ <=> 3-Oxohexanoyl-CoA + NADH + H+ (R04748, EC 1.1.1.35). Catalysed by 3-hydroxyacyl-CoA dehydrogenase: fadN.
24) 3-Oxohexanoyl-CoA <=> Butanoyl-CoA + Acetyl-CoA. Acetyl-CoA + Butanoyl-CoA <=> CoA + 3-Oxohexanoyl-CoA (R01177, EC 2.3.1.16, 2.3.1.9). Catalysed by acetyl-CoA C-acetyltransferase: thlA (GARCT_01662), mmgA (GARCT_03380); acetyl-CoA acyltransferase: fadA_1, fadA_2.
25) Butanoyl-CoA <=> Crotonoyl-CoA. Butanoyl-CoA + FAD <=> FADH2 + Crotonoyl-CoA (R01175, EC 1.3.8.1, 1.3.8.7). Catalysed by butyryl-CoA dehydrogenase: acdA_3; acyl-CoA dehydrogenase: bbsG, mmgC_2, mmgC_3.
26) Crotonoyl-CoA <=> (S)-3-Hydroxybutanoyl-CoA. (S)-3-Hydroxybutanoyl-CoA <=> Crotonoyl-CoA + H2O (R03026, EC 4.2.1.17). Catalysed by enoyl-CoA hydratase: fadB_3.
27) (S)-3-Hydroxybutanoyl-CoA <=> Acetoacetyl-CoA. (S)-3-Hydroxybutanoyl-CoA + NAD+ <=> Acetoacetyl-CoA + NADH + H+ (R01975, EC 1.1.1.35). Catalysed by 3-hydroxyacyl-CoA dehydrogenase: fadN.
28) Acetoacetyl-CoA <=> Acetyl-CoA. 2 Acetyl-CoA <=> CoA + Acetoacetyl-CoA (R00238, EC 2.3.1.16, 2.3.1.9). Catalysed by acetyl-CoA C-acetyltransferase: thlA, mmgA; acetyl-CoA acyltransferase: fadA_1, fadA_2.

Fatty acid biosynthesis, initiation (module M00082, complete in this genome):
1) Acetyl-CoA => Malonyl-CoA. ATP + Acetyl-CoA + HCO3- <=> ADP + Orthophosphate + Malonyl-CoA (R00742, EC 6.4.1.2). Catalysed by acetyl-CoA carboxylase, biotin carboxylase subunit: cfiB_2 (GARCT_01606), cfiB_3 (GARCT_02378); acetyl-CoA carboxylase carboxyl transferase subunit alpha: accA (GARCT_02796); acetyl-CoA carboxylase carboxyl transferase subunit beta: accD (GARCT_02797); acetyl-CoA carboxylase biotin carboxyl carrier protein: yngHB (GARCT_01607), accB (GARCT_02379).
2) Malonyl-CoA => Malonyl-[acyl-carrier protein]. Malonyl-CoA + Acyl-carrier protein <=> CoA + Malonyl-[acyl-carrier protein] (R01626, EC 2.3.1.39). Catalysed by [acyl-carrier-protein] S-malonyltransferase: fabD (GARCT_01197).
3) From the substrate of step 1: Acetyl-CoA => Acetyl-[acyl-carrier protein]. Reaction R01624. No gene is listed for this step.
4) Acetyl-[acyl-carrier protein] + Malonyl-[acyl-carrier protein] => Acetoacetyl-[acp]. Reaction R04355 (fabF), as in step 1 of module M00083.
Alternative to steps 3-4: Acetyl-CoA + Malonyl-[acyl-carrier protein] => Acetoacetyl-[acp]. Acetyl-CoA + Malonyl-[acyl-carrier protein] <=> Acetoacetyl-[acp] + CoA + CO2 (R10707, EC 2.3.1.180). Catalysed by 3-oxoacyl-[acyl-carrier-protein] synthase III: fabHA (GARCT_00776).

Further reactions:
Hexadecanoic acid => Palmitoyl-CoA. ATP + Hexadecanoic acid + CoA <=> AMP + Palmitoyl-CoA + Diphosphate (R01280, EC 6.2.1.3). Catalysed by long-chain-fatty-acid---CoA ligase: lcfB_1 (GARCT_00644), lcfB_2 (GARCT_01051), fadD_2 (GARCT_02731).
Hexadecanoyl-[acp] => 3-Oxostearoyl-[acp]. Hexadecanoyl-[acp] + Malonyl-[acyl-carrier protein] <=> 3-Oxostearoyl-[acp] + Acyl-carrier protein + CO2 (R07762, EC 2.3.1.179). Catalysed by 3-oxoacyl-[acyl-carrier-protein] synthase II: fabF.
3-Oxostearoyl-[acp] => (3R)-3-Hydroxyoctadecanoyl-[acyl-carrier protein]. 3-Oxostearoyl-[acp] + NADPH + H+ <=> (3R)-3-Hydroxyoctadecanoyl-[acyl-carrier protein] + NADP+ (R07763, EC 1.1.1.100). Catalysed by 3-oxoacyl-[acyl-carrier protein] reductase: fabG_1, fabG_2, fabG_3, fabG_4, fabG_6.
(3R)-3-Hydroxyoctadecanoyl-[acyl-carrier protein] => (2E)-Octadecenoyl-[acp]. (3R)-3-Hydroxyoctadecanoyl-[acyl-carrier protein] <=> (2E)-Octadecenoyl-[acp] + H2O (R07764, EC 2.3.1.-, 4.2.1.-). Catalysed by 3-hydroxyacyl-[acyl-carrier-protein] dehydratase: fabZ.
(2E)-Octadecenoyl-[acp] => Octadecanoyl-[acyl-carrier protein]. (2E)-Octadecenoyl-[acp] + NADH + H+ <=> Octadecanoyl-[acyl-carrier protein] + NAD+ (R07765, EC 1.3.1.9). Catalysed by enoyl-[acyl-carrier protein] reductase I: fabI.

Modules complete in this genome:
beta-Oxidation, acyl-CoA synthesis (M00086)
Fatty acid biosynthesis, initiation (M00082)
Fatty acid biosynthesis, elongation (M00083)
beta-Oxidation (M00087)

Related pathways:
Citrate cycle (TCA cycle)
